EcuniculiEC1 (maureencarey/paradigm): Tyrosine, Tryptophan, and Phenylalanine Metabolism
Organism: an organism or community that the file does not name
16 reactions.
The model file names no subsystems; reactions are grouped by the subsystem or pathway that their identifiers have in BiGG, VMH, KEGG or MetaCyc, so a group may be only a fragment of its pathway.

1. Phenylalanine transaminase (PHETA1), EC 2.6.1.5, 2.6.1.57, 2.6.1.9, 2.6.1.42, 2.6.1.58, 2.6.1.1
   2-Oxoglutarate + L-Phenylalanine <-> L-Glutamate + Phenylpyruvate  (cytosol)

2. Tyrosine transaminase (TYRTA), EC 2.6.1.9, 2.6.1.1, 2.6.1.57, 2.6.1.5
   2-Oxoglutarate + L-Tyrosine <-> 3-(4-Hydroxyphenyl)pyruvate + L-Glutamate  (cytosol)

3. 3-deoxy-D-arabino-heptulosonate 7-phosphate synthetase (DDPA), EC 2.5.1.54
   D-Erythrose 4-phosphate + H2O + Phosphoenolpyruvate -> 2-Dehydro-3-deoxy-D-arabino-heptonate 7-phosphate + Phosphate  (cytosol)

4. 3-dehydroquinate synthase (DHQS), EC 4.2.3.4
   2-Dehydro-3-deoxy-D-arabino-heptonate 7-phosphate -> 3-Dehydroquinate + Phosphate  (cytosol)

5. 3-dehydroquinate dehydratase, irreversible (DHQTi), EC 4.2.1.10
   3-Dehydroquinate -> 3-Dehydroshikimate + H2O  (cytosol)

6. Shikimate dehydrogenase (SHK3Dr), EC 1.1.1.282, 1.1.1.25
   3-Dehydroshikimate + H+ + Nicotinamide adenine dinucleotide phosphate - reduced <-> Nicotinamide adenine dinucleotide phosphate + Shikimate  (cytosol)

7. Shikimate kinase (SHKK), EC 2.7.1.71
   ATP + Shikimate -> ADP + H+ + Shikimate 5-phosphate  (cytosol)

8. 3-phosphoshikimate 1-carboxyvinyltransferase (PSCVT), EC 2.5.1.19
   Phosphoenolpyruvate + Shikimate 5-phosphate <-> 5-O-(1-Carboxyvinyl)-3-phosphoshikimate + Phosphate  (cytosol)

9. Chorismate synthase (CHORS), EC 4.2.3.5
   5-O-(1-Carboxyvinyl)-3-phosphoshikimate -> Chorismate + Phosphate  (cytosol)

10. Chorismate mutase (CHORM), EC 5.4.99.5
   Chorismate -> Prephenate  (cytosol)

11. Prephenate dehydratase (PPNDH), EC 4.2.1.91, 4.2.1.51
   H+ + Prephenate -> CO2 + H2O + Phenylpyruvate  (cytosol)

12. Prephenate dehydrogenase (PPND), EC 1.3.1.12
   Nicotinamide adenine dinucleotide + Prephenate -> 3-(4-Hydroxyphenyl)pyruvate + CO2 + Nicotinamide adenine dinucleotide - reduced  (cytosol)

13. Anthranilate phosphoribosyltransferase (ANPRT), EC 2.4.2.18
   Anthranilate + 5-Phospho-alpha-D-ribose 1-diphosphate -> Diphosphate + N-(5-Phospho-D-ribosyl)anthranilate  (cytosol)

14. Phosphoribosylanthranilate isomerase (irreversible) (PRAIi), EC 5.3.1.24
   N-(5-Phospho-D-ribosyl)anthranilate -> 1-(2-Carboxyphenylamino)-1-deoxy-D-ribulose 5-phosphate  (cytosol)

15. Indole-3-glycerol-phosphate synthase (IGPS), EC 4.1.1.48
   1-(2-Carboxyphenylamino)-1-deoxy-D-ribulose 5-phosphate + H+ -> C'-(3-Indolyl)-glycerol 3-phosphate + CO2 + H2O  (cytosol)

16. Tryptophan synthase (indoleglycerol phosphate) (TRPS1), EC 4.2.1.20
   C'-(3-Indolyl)-glycerol 3-phosphate + L-Serine -> Glyceraldehyde 3-phosphate + H2O + L-Tryptophan  (cytosol)